# De Novo Triacylglycerol Biosynthesis TG(20:0/18:4(6Z,9Z,12Z,15Z)/18:2(9Z,12Z)) (SMP0152973)

Organism: Bos taurus
Category: Metabolite Pathway / Metabolic
Propagated by homology from SMP0019374

## Summary
A triglyceride (TG, triacylglycerol, TAG, or triacylglyceride) is an ester derived from glycerol and three fatty acids. Triglycerides are the main constituents of body fat in humans and other animals, as well as vegetable fat. They are also present in the blood to enable the bidirectional transference of adipose fat and blood glucose from the liver, and are a major component of human skin oils. (Wikipedia) De novo biosynthesis of triglycerides is also known as the phosphatidic acid pathway, and it is mainly associated with the liver and adipose tissue. All membrane-localized enzymes are coloured dark green in the image. First, dihydroxyacetone phosphate (or glycerone phosphate) from glycolysis is used by the cytosolic enzyme glycerol-3-phosphate dehydrogenase [NAD(+)] to synthesize sn-glycerol 3-phosphate. Second, the mitochondrial outer membrane enzyme glycerol-3-phosphate acyltransferase esterifies an acyl-group to the sn-1 position of sn-glycerol 3-phosphate to form 1-acyl-sn-glycerol 3-phosphate (lysophosphatidic acid or LPA). The next three steps are localized to the endoplasmic reticulum membrane. The enzyme 1-acyl-sn-glycerol-3-phosphate acyltransferase converts LPA into phosphatidic acid (1,2-diacyl-sn-glycerol 3-phosphate) by esterifying an acyl-group to the sn-2 position of the glycerol backbone. Next, magnesium-dependent phosphatidate phosphatase catalyzes the conversion of phosphatidic acid into diacylglycerol. Last, the enzyme diacylglycerol O-acyltransferase synthesizes triacylglycerol from diacylglycerol and a fatty acyl-CoA.

## Proteins
Glycerol-3-phosphate dehydrogenase [NAD(+)], cytoplasmic (GPD1, Q5EA88)

## Metabolites
Coenzyme A; DG(20:0/18:4(6Z,9Z,12Z,15Z)/0:0); Dihydroxyacetone phosphate; Eicosanoyl-CoA; Glycerol 3-phosphate; Hydrogen Ion; Linoleoyl-CoA; LysoPA(20:0/0:0); NAD; NADH; PA(20:0/18:4(6Z,9Z,12Z,15Z)); Phosphate; Stearidonoyl-CoA; TG(20:0/18:4(6Z,9Z,12Z,15Z)/18:2(9Z,12Z)); Water

## Reactions among these elements
1. Dihydroxyacetone phosphate + NADH => Glycerol 3-phosphate + NAD; enzyme: Glycerol-3-phosphate dehydrogenase [NAD(+)], cytoplasmic (GPD1)
2. Eicosanoyl-CoA + Glycerol 3-phosphate => Coenzyme A + LysoPA(20:0/0:0); enzyme: Glycerol-3-phosphate acyltransferase (GNPAT)
3. LysoPA(20:0/0:0) + Stearidonoyl-CoA => Coenzyme A + PA(20:0/18:4(6Z,9Z,12Z,15Z)); enzyme: 1-Acyl-sn-glycerol-3-phosphate acyltransferase
4. PA(20:0/18:4(6Z,9Z,12Z,15Z)) + Water => DG(20:0/18:4(6Z,9Z,12Z,15Z)/0:0) + Phosphate; enzyme: Phosphatidate phosphatase
5. DG(20:0/18:4(6Z,9Z,12Z,15Z)/0:0) + Linoleoyl-CoA => TG(20:0/18:4(6Z,9Z,12Z,15Z)/18:2(9Z,12Z)) + Coenzyme A; enzyme: Diacylglycerol O-acyltransferase

## References
PMID 16305752, PMID 16276094, PMID 11860120, PMID 19393038, PMID 11827942, PMID 12077321